Galactose metabolism in Staphylococcus intermedius
Subsystem of Staphylococcus_intermedius_ATCC_27335 (opencobra/cobratoolbox), a genome-scale metabolic model of Staphylococcus intermedius. It holds 10 reactions and 12 genes.

- Water + Lactose 6-phosphate <=> 6-Phospho-D-galactose + D-glucose in the cytosol. 6-phospho-beta-galactosidase, no gene assigned.
- 6-Phospho-D-galactose <=> D-Tagatose 6-phosphate in the cytosol. galactose-6-phosphate isomerase, encoded by g.31991.CDS.860 or g.31991.CDS.3.
- Water + Lactose 6-phosphate => 6-Phospho-D-galactose + beta D-glucose in the cytosol. 6-phospho-beta-galactosidase, encoded by g.31991.CDS.100.
- Water + Lactose => D-glucose + D-Galactose in the cytosol. b-galactosidase (EC 3.2.1.108, 3.2.1.23), encoded by g.31991.CDS.537 or g.31991.CDS.537.
- ATP + D-Galactose => proton + ADP + (2R,3R,4S,5R,6R)-3,4,5-trihydroxy-6-(hydroxymethyl)oxan-2-yl phosphate in the cytosol. galactokinase, encoded by g.31991.CDS.1807.
- proton + UTP + (2R,3R,4S,5R,6R)-3,4,5-trihydroxy-6-(hydroxymethyl)oxan-2-yl phosphate <=> Diphosphate + UDP-D-galactose(2-) in the cytosol. galactose-1-phosphate uridylyltransferase (EC 2.7.7.10, 2.7.7.64), encoded by g.31991.CDS.1204.
- UDPglucose <=> UDP-D-galactose(2-) in the cytosol. UDPglucose 4-epimerase (EC 5.1.3.2), encoded by g.31991.CDS.1783 or g.31991.CDS.315 or g.31991.CDS.1882.
- UDPglucose + (2R,3R,4S,5R,6R)-3,4,5-trihydroxy-6-(hydroxymethyl)oxan-2-yl phosphate <=> D-Glucose 1-phosphate + UDP-D-galactose(2-) in the cytosol. UDPglucose--hexose-1-phosphate uridylyltransferase (EC 2.7.7.12), no gene assigned.
- proton + UTP + D-Glucose 1-phosphate <=> Diphosphate + UDPglucose in the cytosol. UTP-glucose-1-phosphate uridylyltransferase, encoded by g.31991.CDS.1583.
- D-Tagatose 1,6-biphosphate <=> Glyceraldehyde 3-phosphate + Dihydroxyacetone phosphate in the cytosol. Tagatose-bisphosphate aldolase (EC 4.1.2.40), encoded by g.31991.CDS.333 or g.31991.CDS.166.

Genes: g.31991.CDS.100, g.31991.CDS.860, g.31991.CDS.3, g.31991.CDS.1807, g.31991.CDS.1204, g.31991.CDS.1583, g.31991.CDS.537, g.31991.CDS.333, g.31991.CDS.166, g.31991.CDS.1783, g.31991.CDS.315, g.31991.CDS.1882